One subsystem of Path2Models BMID000000142827, a genome-scale metabolic model of Helicobacter pylori (strain SouthAfrica7): 3 reactions and 1 gene.
The model assigns no subsystems; reactions are grouped by the KEGG pathway of their KEGG reaction, so a group may be only a fragment of its pathway. Arrows are two-way because the pipeline did not curate directions.

- 2-oxoglutarate + L-tyrosine zwitterion <-> 3-(4-hydroxyphenyl)pyruvate + L-glutamate in the intracellular. L-tyrosine:2-oxoglutarate aminotransferase (EC 2.6.1.1, 2.6.1.5, 2.6.1.57, 2.6.1.9), encoded by HPSA_03195. KEGG R00734.
- H(+) + H2O + dioxygen + L-tyrosine zwitterion <-> H(+) + NH4(+) + 3-(4-hydroxyphenyl)pyruvate + hydrogen peroxide in the intracellular. L-Tyrosine:oxygen oxidoreductase (deaminating) (EC 1.4.3.2), encoded by HPSA_03195. KEGG R00729.
- pyruvate + L-tyrosine zwitterion <-> 3-(4-hydroxyphenyl)pyruvate + L-alanine zwitterion in the intracellular. L-tyrosine:pyruvate aminotransferase (EC 2.6.1.58), encoded by HPSA_03195. KEGG R09254.

Subsystem: Tyrosine metabolism